filtered-Reactions.tbl (DriesClose/Validation-PaRMMoSaHN): stearate biosynthesis III (fungi)
Organism: an organism or community that the file does not name
28 reactions and 8 genes.

reaction | equation | compartment | EC | gene rule | PMID
rxn05322_c0: Butyryl-[acyl-carrier protein]:malonyl-CoA C-acyltransferase(decarboxylating, oxoacyl- and enoyl-reducing) | H+ + NADH + But-2-enoyl-[acyl-carrier protein] → NAD + Butyryl-ACP | cytosol | 1.3.1.9 | EGBHEG_18880 or EGBHEG_18885 | -
rxn05346_c0: butyryl-[acyl-carrier protein]:malonyl-[acyl-carrier-protein] C-acyltransferase (decarboxylating) | H+ + Butyryl-ACP + Malonyl-acyl-carrierprotein- → CO2 + 3-Oxohexanoyl-[acp] + ACP | cytosol | 2.3.1.179, 2.3.1.41 | EGBHEG_11405 or EGBHEG_18875 or EGBHEG_18885 or EGBHEG_18895 or EGBHEG_25505 or EGBHEG_25510 or EGBHEG_25580 | -
rxn05337_c0: (3R)-3-Hydroxyhexanoyl-[acyl-carrier-protein]:NADP+ oxidoreductase | NADP + D-3-Hydroxyhexanoyl-[acp] ⇌ H+ + NADPH + 3-Oxohexanoyl-[acp] | cytosol | 2.3.1.86 | EGBHEG_18885 | -
rxn05349_c0: acetyl-CoA:[acyl-carrier-protein] S-acetyltransferase | Acetyl-CoA + ACP ⇌ CoA + Acetyl-ACP | cytosol | 2.3.1.180 | EGBHEG_18875 or EGBHEG_18885 or EGBHEG_25580 | -
rxn05347_c0: Acyl-[acyl-carrier-protein]:malonyl-[acyl-carrier-protein] C-acyltransferase (decarboxylating) | H+ + Malonyl-acyl-carrierprotein- + Acetyl-ACP → CO2 + Acetoacetyl-ACP + ACP | cytosol | 2.3.1.179, 2.3.1.41 | EGBHEG_11405 or EGBHEG_18875 or EGBHEG_18885 or EGBHEG_18895 or EGBHEG_25505 or EGBHEG_25510 or EGBHEG_25580 | -
rxn05339_c0: (3R)-3-Hydroxybutanoyl-[acyl-carrier protein]:NADP+ oxidoreductase | NADP + (R)-3-Hydroxybutanoyl-[acyl-carrier protein] ⇌ H+ + NADPH + Acetoacetyl-ACP | cytosol | 2.3.1.86 | EGBHEG_18885 | -
rxn05465_c0: Malonyl-CoA:[acyl-carrier-protein] S-malonyltransferase | Malonyl-CoA + ACP → CoA + Malonyl-acyl-carrierprotein- | cytosol | 2.3.1.39 | EGBHEG_18885 | -
rxn05343_c0: Octanoyl-[acyl-carrier protein]:malonyl-[acyl-carrier-protein] C-acyltransferase (decarboxylating) | H+ + Octanoyl-ACP + Malonyl-acyl-carrierprotein- → CO2 + 3-oxodecanoyl-acp + ACP | cytosol | 2.3.1.179, 2.3.1.41 | EGBHEG_11405 or EGBHEG_18875 or EGBHEG_18885 or EGBHEG_18895 or EGBHEG_25505 or EGBHEG_25510 or EGBHEG_25580 | -
rxn05338_c0: (3R)-3-Hydroxydecanoyl-[acyl-carrier-protein]:NADP+ oxidoreductase | H+ + NADPH + 3-oxodecanoyl-acp → NADP + (R)-3-Hydroxydecanoyl-[acyl-carrier protein] | cytosol | 2.3.1.86 | EGBHEG_18885 | -
rxn05333_c0: (3R)-3-Hydroxybutanoyl-[acyl-carrier-protein] hydro-lyase | (R)-3-Hydroxydecanoyl-[acyl-carrier protein] ⇌ H2O + (2E)-Decenoyl-[acp] | cytosol | 2.3.1.86 | EGBHEG_18885 | -
rxn05327_c0: Decanoyl-[acyl-carrier protein]:malonyl-CoA C-acyltransferase(decarboxylating, oxoacyl- and enoyl-reducing) | H+ + NADH + (2E)-Decenoyl-[acp] → NAD + Decanoyl-ACP | cytosol | 1.3.1.9 | EGBHEG_18880 or EGBHEG_18885 | -
rxn05348_c0: Decanoyl-[acyl-carrier protein]:malonyl-[acyl-carrier-protein] C-acyltransferase (decarboxylating) | H+ + Decanoyl-ACP + Malonyl-acyl-carrierprotein- → CO2 + 3-oxododecanoyl-acp + ACP | cytosol | 2.3.1.179, 2.3.1.41 | EGBHEG_11405 or EGBHEG_18875 or EGBHEG_18885 or EGBHEG_18895 or EGBHEG_25505 or EGBHEG_25510 or EGBHEG_25580 | -
rxn05340_c0: (3R)-3-Hydroxydodecanoyl-[acyl-carrier-protein]:NADP+ oxidoreductase | NADP + D-3-Hydroxydodecanoyl-[acp] ⇌ H+ + NADPH + 3-oxododecanoyl-acp | cytosol | 2.3.1.86 | EGBHEG_18885 | -
rxn05344_c0: Tetradecanoyl-[acyl-carrier protein]:malonyl-[acyl-carrier-protein] C-acyltransferase (decarboxylating) | H+ + Myristoyl-ACP + Malonyl-acyl-carrierprotein- → CO2 + 3-oxohexadecanoyl-acp + ACP | cytosol | 2.3.1.179, 2.3.1.41 | EGBHEG_11405 or EGBHEG_18875 or EGBHEG_18885 or EGBHEG_18895 or EGBHEG_25505 or EGBHEG_25510 or EGBHEG_25580 | -
rxn05336_c0: (3R)-3-Hydroxypalmitoyl-[acyl-carrier-protein]:NADP+ oxidoreductase | NADP + R-3-hydroxypalmitoyl-acyl-carrierprotein- ⇌ H+ + NADPH + 3-oxohexadecanoyl-acp | cytosol | 2.3.1.86 | EGBHEG_18885 | -
rxn05345_c0: dodecanoyl-[acyl-carrier-protein]:malonyl-[acyl-carrier-protein] C-acyltransferase (decarboxylating) | H+ + Dodecanoyl-ACP + Malonyl-acyl-carrierprotein- → CO2 + 3-oxotetradecanoyl-acp + ACP | cytosol | 2.3.1.179, 2.3.1.41 | EGBHEG_11405 or EGBHEG_18875 or EGBHEG_18885 or EGBHEG_18895 or EGBHEG_25505 or EGBHEG_25510 or EGBHEG_25580 | -
rxn05342_c0: (3R)-3-Hydroxytetradecanoyl-[acyl-carrier-protein]:NADP+ oxidoreductase | NADP + HMA ⇌ H+ + NADPH + 3-oxotetradecanoyl-acp | cytosol | 2.3.1.86 | EGBHEG_18885 | -
rxn05350_c0: hexanoyl-[acyl-carrier protein]:malonyl-[acyl-carrier-protein] C-acyltransferase (decarboxylating) | H+ + Hexanoyl-ACP + Malonyl-acyl-carrierprotein- → CO2 + 3-oxooctanoyl-acp + ACP | cytosol | 2.3.1.179, 2.3.1.41 | EGBHEG_11405 or EGBHEG_18875 or EGBHEG_18885 or EGBHEG_18895 or EGBHEG_25505 or EGBHEG_25510 or EGBHEG_25580 | -
rxn05341_c0: (3R)-3-Hydroxyoctanoyl-[acyl-carrier-protein]:NADP+ oxidoreductase | NADP + (R)-3-Hydroxyoctanoyl-[acyl-carrier protein] ⇌ H+ + NADPH + 3-oxooctanoyl-acp | cytosol | 2.3.1.86 | EGBHEG_18885 | -
rxn05324_c0: Dodecanoyl-[acyl-carrier protein]:malonyl-CoA C-acyltransferase(decarboxylating, oxoacyl- and enoyl-reducing) | H+ + NADH + (2E)-Dodecenoyl-[acp] → NAD + Dodecanoyl-ACP | cytosol | 1.3.1.9 | EGBHEG_18880 or EGBHEG_18885 | -
rxn05330_c0: (3R)-3-Hydroxybutanoyl-[acyl-carrier-protein] hydro-lyase | D-3-Hydroxyhexanoyl-[acp] ⇌ H2O + (2E)-Hexenoyl-[acp] | cytosol | 2.3.1.86 | EGBHEG_18885 | -
rxn05326_c0: Hexanoyl-[acyl-carrier protein]:malonyl-CoA C-acyltransferase(decarboxylating, oxoacyl- and enoyl-reducing) | H+ + NADH + (2E)-Hexenoyl-[acp] → NAD + Hexanoyl-ACP | cytosol | 1.3.1.9 | EGBHEG_18880 or EGBHEG_18885 | -
rxn05332_c0: (3R)-3-Hydroxypalmitoyl-[acyl-carrier-protein] hydro-lyase | R-3-hydroxypalmitoyl-acyl-carrierprotein- ⇌ H2O + (2E)-Hexadecenoyl-[acp] | cytosol | 2.3.1.86 | EGBHEG_18885 | -
rxn05328_c0: Hexadecanoyl-[acyl-carrier protein]:malonyl-CoA C-acyltransferase(decarboxylating, oxoacyl- and enoyl-reducing) | H+ + NADH + (2E)-Hexadecenoyl-[acp] → NAD + hexadecanoyl-acp | cytosol | 1.3.1.9 | EGBHEG_18880 or EGBHEG_18885 | -
rxn05334_c0: (3R)-3-Hydroxybutanoyl-[acyl-carrier-protein] hydro-lyase | (R)-3-Hydroxyoctanoyl-[acyl-carrier protein] → H2O + (2E)-Octenoyl-[acp] | cytosol | 2.3.1.86 | EGBHEG_18885 | -
rxn05325_c0: Octanoyl-[acyl-carrier protein]:malonyl-CoA C-acyltransferase(decarboxylating, oxoacyl- and enoyl-reducing) | H+ + NADH + (2E)-Octenoyl-[acp] → NAD + Octanoyl-ACP | cytosol | 1.3.1.9 | EGBHEG_18880 or EGBHEG_18885 | -
rxn05335_c0: (3R)-3-Hydroxypalmitoyl-[acyl-carrier-protein] hydro-lyase | HMA ⇌ H2O + (2E)-Tetradecenoyl-[acp] | cytosol | 2.3.1.86 | EGBHEG_18885 | -
rxn05323_c0: Tetradecanoyl-[acyl-carrier protein]:malonyl-CoA C-acyltransferase(decarboxylating, oxoacyl- and enoyl-reducing) | H+ + NADH + (2E)-Tetradecenoyl-[acp] → NAD + Myristoyl-ACP | cytosol | 1.3.1.9 | EGBHEG_18880 or EGBHEG_18885 | -